Benzoate degradation via CoA ligation in an organism or community that the file does not name
Subsystem of athaliana (AuReMe/aureme_docker), a genome-scale metabolic model of an organism or community that the file does not name. It holds 11 reactions and 33 genes.

1. acetyl-CoA C-acyltransferase, putative / 3-ketoacyl-CoA thiolase, putative, EC 2.3.1.9
   2 Acetyl-CoA <=> CoA_m + Acetoacetyl-CoA  (mitochondrion)
   Genes: B9DGQ1_AT5G48230 or Q8S4Y1_AT5G48230

2. acetyl-CoA C-acyltransferase, putative / 3-ketoacyl-CoA thiolase, putative, EC 2.3.1.9
   2 Acetyl-CoA <=> CoA + Acetoacetyl-CoA  (plastid)
   Genes: B9DGQ1_AT5G48230 or Q8S4Y1_AT5G48230

3. acetyl-CoA C-acyltransferase, putative / 3-ketoacyl-CoA thiolase, putative, EC 2.3.1.9
   2 Acetyl-CoA <=> CoA_x + Acetoacetyl-CoA  (peroxisome)
   Genes: B9DGQ1_AT5G48230 or Q8S4Y1_AT5G48230

4. ketose-bisphosphate aldolase class-II family protein, EC 1.1.-.-
   2,6-Dihydroxycyclohexane-1-carboxyl-CoA + Acceptor => 6-Oxo-2-hydroxycyclohexane-1-carboxyl-CoA + Reduced acceptor  (cytosol)
   Genes: Q8VYC5_AT1G18270 or F4IAP5_AT1G18270 or B3H739_AT1G18270 or Q8L7U0_AT3G03330 or Q9S9W2_AT4G05530 or Q84JU0_AT4G05530

5. acyl-CoA thioesterase family protein, EC 3.1.2.-
   6-Oxo-2-hydroxycyclohexane-1-carboxyl-CoA + H2O_c => 3-Hydroxypimeloyl-CoA  (cytosol)
   Genes: Q9SJE2_AT1G08510 or Q42561_AT3G25110 or B3H5Z2_AT4G00520 or Q5FYU1_AT4G00520 or O65261_AT4G00520

6. nitrilase 2 (NIT2), EC 3.5.5.1
   Benzonitrile + 2 H2O_c => Benzoate + NH3_c  (cytosol)
   Genes: P32962_AT3G44300 or Q1LYZ1_AT3G44300 or P46010_AT3G44320 or P46011_AT5G22300

7. enoyl-CoA hydratase/isomerase family protein, EC 4.2.1.17
   Crotonoyl-CoA + H2O_c => 3-Hydroxybutanoyl-CoA  (cytosol)
   Genes: Q9ZPI5_AT3G06860 or Q8W4D2_AT3G06860 or Q6NL24_AT4G16210 or O23468_AT4G16210 or Q0WRQ2_AT4G16210 or O23520_AT4G16800 or F4JML5_AT4G16800 or Q9ZPI6_AT4G29010 or Q56Y55_AT4G29010 or Q570E1_AT4G29010 or Q56ZH6_AT4G29010

8. protein kinase (ADK1), EC 2.7.9.-
   Phenol + Alkylphosphonate => Phenolic phosphate + Alkane  (cytosol)

9. acetyl-CoA C-acyltransferase, putative / 3-ketoacyl-CoA thiolase, putative, EC 2.3.1.16, 2.3.1.9
   2 Acetyl-CoA <=> CoA_c + Acetoacetyl-CoA  (cytosol)
   Genes: Q8LF48_AT1G04710 or Q56WD9_AT2G33150 or B9DGQ1_AT5G48230 or Q8S4Y1_AT5G48230 or Q570C8_AT5G48880 or Q0WLJ0_AT5G48880

10. branched chain alpha-keto acid dehydrogenase E2 subunit (din3), EC 2.3.1.-
   3-Oxopimeloyl-CoA + CoA_c => Glutaryl-CoA + Acetyl-CoA  (cytosol)
   Genes: A7UL74_AT4G31400

11. short-chain acyl-CoA oxidase, EC 1.3.99.7
   Glutaryl-CoA + Acceptor => Glutaconyl-1-CoA + Reduced acceptor  (cytosol)

Genes: Q8LF48_AT1G04710, Q56WD9_AT2G33150, B9DGQ1_AT5G48230, Q8S4Y1_AT5G48230, Q570C8_AT5G48880, Q0WLJ0_AT5G48880, Q8VYC5_AT1G18270, F4IAP5_AT1G18270, B3H739_AT1G18270, Q8L7U0_AT3G03330, Q9S9W2_AT4G05530, Q84JU0_AT4G05530, A7UL74_AT4G31400, P32962_AT3G44300, Q1LYZ1_AT3G44300, P46010_AT3G44320, P46011_AT5G22300, Q9SJE2_AT1G08510, Q42561_AT3G25110, B3H5Z2_AT4G00520, Q5FYU1_AT4G00520, O65261_AT4G00520, Q9ZPI5_AT3G06860, Q8W4D2_AT3G06860, Q6NL24_AT4G16210, O23468_AT4G16210, Q0WRQ2_AT4G16210, O23520_AT4G16800, F4JML5_AT4G16800, Q9ZPI6_AT4G29010, Q56Y55_AT4G29010, Q570E1_AT4G29010, Q56ZH6_AT4G29010